Inorganic Ion Transport and Metabolism in Bacillus amyloliquefaciens DSM 7
Subsystem of EMBL GEMs Bacillus amyloliquefaciens DSM 7, a genome-scale metabolic model of Bacillus amyloliquefaciens DSM 7. It holds 19 reactions and 5 genes.
The model file names no subsystems; reactions are grouped by the subsystem or pathway that their identifiers have in BiGG, VMH, KEGG or MetaCyc, so a group may be only a fragment of its pathway.

1. Chloride transport out via proton antiport (2:1) (periplasm)
   H+ [cytosol] + 2 Chloride [periplasm] => 2 Chloride [cytosol] + H+ [periplasm]

2. Cobalt (Co+2) transport out via proton antiport (periplasm)
   Co2+ [cytosol] + H+ [periplasm] => H+ [cytosol] + Co2+ [periplasm]
   Genes: WP_013353198.1

3. Cuprous Oxidase (Cu+1), EC 1.16.3
   4 Cu+ + 4 H+ + O2 => 4 Cu2+ + 2 H2O  (periplasm)
   Genes: WP_013351262.1

4. Copper transport in via permease (no H+)
   Cu2+ [periplasm] => Cu2+ [cytosol]

5. Enterochelin transport (secretion periplasm)
   Enterochelin [periplasm] + H+ [periplasm] => H+ [cytosol] + Enterochelin [extracellular space]

6. Potassium transport out via proton antiport (periplasm)
   Potassium [cytosol] + H+ [periplasm] => H+ [cytosol] + Potassium [periplasm]
   Genes: WP_013353989.1

7. Magnesium (Mg+2) ABC transporter (ubtake, periplasm), EC 3.6.3.2
   ATP [cytosol] + H2O [cytosol] + Magnesium [periplasm] => ADP [cytosol] + H+ [cytosol] + Magnesium [cytosol] + Phosphate [cytosol]
   Genes: WP_013351905.1

8. Manganese (Mn+2) transport out via proton antiport (periplasm)
   Mn2+ [cytosol] + H+ [periplasm] => H+ [cytosol] + Mn2+ [periplasm]
   Genes: WP_013353198.1

9. Sodium transport out via proton antiport (cytoplasm to periplasm)
   Sodium [cytosol] + H+ [periplasm] => H+ [cytosol] + Sodium [periplasm]
   Genes: WP_013353989.1

10. Ammonia reversible transport (periplasm)
   Ammonium [periplasm] <=> Ammonium [cytosol]
   Genes: none (spontaneous)

11. Nickle (Ni+2) transport out via proton antiport (periplasm)
   Nickel [cytosol] + H+ [periplasm] => H+ [cytosol] + Nickel [periplasm]
   Genes: WP_013353198.1

12. O2 transport via diffusion (periplasm)
   O2 [periplasm] <=> O2 [cytosol]
   Genes: none (spontaneous)

13. Sulfate transport in via proton symport (periplasm to cytoplasm)
   H+ [periplasm] + Sulfate [periplasm] => H+ [cytosol] + Sulfate [cytosol]

14. Zinc (Zn+2) transport out via proton antiport (periplasm)
   Zinc [cytosol] + H+ [periplasm] => H+ [cytosol] + Zinc [periplasm]
   Genes: WP_013353198.1

15. Cadmium (Cd+2) transport out via proton antiport (periplasm)
   Cadmium [cytosol] + H+ [periplasm] => H+ [cytosol] + Cadmium [periplasm]
   Genes: WP_013353198.1

16. Cadmium (+2) transport in via permease (no H+)
   Cadmium [periplasm] => Cadmium [cytosol]

17. Iron (II) transport via ABC system (periplasm)
   ATP [cytosol] + H2O [cytosol] + Fe2+ [periplasm] => ADP [cytosol] + Fe2+ [cytosol] + H+ [cytosol] + Phosphate [cytosol]
   Genes: WP_014469693.1

18. Iron (Fe+2) transport out via proton antiport (periplasm)
   Fe2+ [cytosol] + H+ [periplasm] => H+ [cytosol] + Fe2+ [periplasm]
   Genes: WP_013353198.1

19. Ferroxidase, EC 1.16.3.1
   4 Fe2+ + 4 H+ + O2 => 4 Fe3+ + 2 H2O  (periplasm)
   Genes: WP_013351262.1

Genes: WP_013353198.1, WP_013351262.1, WP_014469693.1, WP_013353989.1, WP_013351905.1